Cardiolipin Biosynthesis CL(18:1(9Z)/18:2(9Z,12Z)/18:3(6Z,9Z,12Z)/20:0) (SMP0081627, PW082643)

Organism: Arabidopsis thaliana
Category: Metabolic

Summary
Cardiolipin (CL) is an important component of the inner mitochondrial membrane, and it is essential for the optimal function of numerous enzymes that are involved in mitochondrial energy metabolism (Wikipedia). Cardiolipin biosynthesis occurs mainly in the mitochondria. All membrane-localized enzymes are coloured dark green in the image. First, dihydroxyacetone phosphate (or glycerone phosphate) from glycolysis is used by the chloroplastic enzyme glycerol-3-phosphate dehydrogenase [NAD(+)] to synthesize sn-glycerol 3-phosphate. Second, the mitochondrial enzyme glycerol-3-phosphate acyltransferase esterifies an acyl-group to the sn-1 position of sn-glycerol 3-phosphate to form 1-acyl-sn-glycerol 3-phosphate (lysophosphatidic acid or LPA). Third, the enzyme 1-acyl-sn-glycerol-3-phosphate acyltransferase converts LPA into phosphatidic acid (PA or 1,2-diacyl-sn-glycerol 3-phosphate) by esterifying an acyl-group to the sn-2 position of the glycerol backbone. PA is then transferred to the inner mitochondrial membrane to continue cardiolipin synthesis. Fourth, magnesium-dependent phosphatidate cytidylyltransferase catalyzes the conversion of PA into CDP-diacylglycerol. Fifth, CDP-diacylglycerol--glycerol-3-phosphate 3-phosphatidyltransferase synthesizes phosphatidylglycerophosphate (PGP). Sixth, phosphatidylglycerophosphatase and protein-tyrosine phosphatase dephosphorylates PGP to form phosphatidylglycerol (PG). Last, cardiolipin synthase catalyzes the synthesis of cardiolipin by transferring a phosphatidyl group from a second CDP-diacylglycerol to PG. It requires a divalent metal cation cofactor.

Proteins
Cardiolipin synthase (CMP-forming), mitochondrial (CLS, Q93YW7); Phosphatidate cytidylyltransferase 1 (CDS1, O04928); 1-acyl-sn-glycerol-3-phosphate acyltransferase 3 (LPAT3, Q9SYC8); Putative dual specificity protein phosphatase DSP8 (AT2G35680, Q9ZQP1); glycerol-3-phosphate acyltransferase 1 (GPAT1, Q9SHJ5); CDP-diacylglycerol--glycerol-3-phosphate 3-phosphatidyltransferase 1, chloroplastic (PGP1, O80952); Glycerol-3-phosphate dehydrogenase [NAD(+)] 1, chloroplastic (DHAPRD, Q9SCX9)

Metabolites
CDP-DG(18:1(9Z)/18:2(9Z,12Z)); CDP-DG(18:3(6Z,9Z,12Z)/20:0); CL(18:1(9Z)/18:2(9Z,12Z)/18:3(6Z,9Z,12Z)/20:0); Coenzyme A; Cytidine monophosphate; Cytidine triphosphate; Dihydroxyacetone phosphate; Glycerol 3-phosphate; Hydrogen Ion; LPA(18:1(9Z)/0:0); Linoleoyl-CoA; NAD; NADH; Oleoyl-CoA; PA(18:1(9Z)/18:2(9Z,12Z)); PG(18:1(9Z)/18:2(9Z,12Z)); PGP(18:1(9Z)/18:2(9Z,12Z)); Phosphate; Pyrophosphate; Water

Steps
1. NADH + Dihydroxyacetone phosphate + Hydrogen Ion => NAD + Glycerol 3-phosphate; enzyme: Glycerol-3-phosphate dehydrogenase [NAD(+)], chloroplastic (DHAPRD)
2. Oleoyl-CoA + Glycerol 3-phosphate => Coenzyme A + LPA(18:1(9Z)/0:0); enzyme: glycerol-3-phosphate acyltransferase 1 (GPAT1)
3. Linoleoyl-CoA + LPA(18:1(9Z)/0:0) => Coenzyme A + PA(18:1(9Z)/18:2(9Z,12Z)); enzyme: 1-acyl-sn-glycerol-3-phosphate acyltransferase 3 (LPAT3)
4. Transport: PA(18:1(9Z)/18:2(9Z,12Z)) [Mitochondrial Outer Membrane] => PA(18:1(9Z)/18:2(9Z,12Z)) [Mitochondrial Inner Membrane]
5. Cytidine triphosphate + PA(18:1(9Z)/18:2(9Z,12Z)) => CDP-DG(18:1(9Z)/18:2(9Z,12Z)) + Pyrophosphate; enzyme: Phosphatidate cytidylyltransferase 1 (CDS1); EC 2.7.7.41
6. CDP-DG(18:1(9Z)/18:2(9Z,12Z)) + Glycerol 3-phosphate => Cytidine monophosphate + PGP(18:1(9Z)/18:2(9Z,12Z)); enzyme: CDP-diacylglycerol--glycerol-3-phosphate 3-phosphatidyltransferase 1, chloroplastic (PGP1); EC 2.7.8.5
7. Water + PGP(18:1(9Z)/18:2(9Z,12Z)) => PG(18:1(9Z)/18:2(9Z,12Z)) + Phosphate; enzyme: Putative dual specificity protein phosphatase DSP8 (AT2G35680)
8. PG(18:1(9Z)/18:2(9Z,12Z)) + CDP-DG(18:3(6Z,9Z,12Z)/20:0) => Cytidine monophosphate + CL(18:1(9Z)/18:2(9Z,12Z)/18:3(6Z,9Z,12Z)/20:0); enzyme: Cardiolipin synthase (CMP-forming), mitochondrial (CLS)

Linked pathways
Glycolysis via Dihydroxyacetone phosphate